long chain fatty acid ester synthesis (engineered) in an organism or community that the file does not name
Subsystem of protein (wtscott31/megasphaera-mjr8396c-gem), a genome-scale metabolic model of an organism or community that the file does not name. It holds 35 reactions and 5 genes.

1. pyruvate:thiamin diphosphate acetaldehydetransferase (decarboxylating), EC 2.2.1.6
   H+ + Pyruvate + TPP → CO2 + 2-Hydroxyethyl-ThPP  (cytosol)
   Genes: WP_148304126.1
   KEGG R00014; MetaNetX MNXR102428

2. Butanoate:CoA ligase (AMP-forming), EC 6.2.1.2, 6.2.1.3
   ATP + CoA + Butyrate → PPi + H+ + AMP + Butyryl-CoA  (cytosol)
   Genes: WP_003809451.1 or WP_033499457.1 or WP_038444429.1 or WP_038445168.1
   KEGG R01176; MetaNetX MNXR106852

3. Palmitate:CoA ligase (AMP-forming), EC 6.2.1.2, 6.2.1.3
   ATP + CoA + Palmitate → PPi + H+ + AMP + Palmitoyl-CoA  (cytosol)
   Genes: WP_003809451.1 or WP_033499457.1 or WP_038444429.1 or WP_038445168.1
   KEGG R01280; MetaNetX MNXR99153

4. FACOAL140(ISO), EC 6.2.1.2, 6.2.1.3
   ATP + CoA + fa1 → PPi + AMP + fa1coa  (cytosol)
   Genes: WP_003809451.1 or WP_033499457.1 or WP_038444429.1 or WP_038445168.1

5. FACOAL150(anteiso), EC 6.2.1.2, 6.2.1.3
   ATP + CoA + fa4 → PPi + AMP + fa4coa  (cytosol)
   Genes: WP_003809451.1 or WP_033499457.1 or WP_038444429.1 or WP_038445168.1

6. FACOAL150(ISO), EC 6.2.1.2, 6.2.1.3
   ATP + CoA + fa3 → PPi + AMP + fa3coa  (cytosol)
   Genes: WP_003809451.1 or WP_033499457.1 or WP_038444429.1 or WP_038445168.1

7. FACOAL160(ISO), EC 6.2.1.2, 6.2.1.3
   ATP + CoA + fa6 → PPi + AMP + fa6coa  (cytosol)
   Genes: WP_003809451.1 or WP_033499457.1 or WP_038444429.1 or WP_038445168.1

8. FACOAL170(anteiso), EC 6.2.1.2, 6.2.1.3
   ATP + CoA + fa12 → PPi + AMP + fa12coa  (cytosol)
   Genes: WP_003809451.1 or WP_033499457.1 or WP_038444429.1 or WP_038445168.1

9. FACOAL170(ISO), EC 6.2.1.2, 6.2.1.3
   ATP + CoA + fa11 → PPi + AMP + fa11coa  (cytosol)
   Genes: WP_003809451.1 or WP_033499457.1 or WP_038444429.1 or WP_038445168.1

10. acyl-coenzyme A ligase, EC 6.2.1.2, 6.2.1.3
   ATP + CoA + Myristic acid → PPi + H+ + AMP + Myristoyl-CoA  (cytosol)
   Genes: WP_003809451.1 or WP_033499457.1 or WP_038444429.1 or WP_038445168.1

11. fatty-acid-CoA ligase (decanoate transport via vectoral Co-A coupling), EC 6.2.1.2, 6.2.1.3
   ATP [cytosol] + CoA [cytosol] + H+ [extracellular space] + Decanoate [extracellular space] → PPi [cytosol] + 2 H+ [cytosol] + AMP [cytosol] + Decanoyl-CoA [cytosol]
   Genes: WP_003809451.1 or WP_033499457.1 or WP_038444429.1 or WP_038445168.1

12. fatty-acid-CoA ligase (dodecanoate transport via vectoral Co-A coupling), EC 6.2.1.2, 6.2.1.3
   ATP [cytosol] + CoA [cytosol] + H+ [extracellular space] + ddca [extracellular space] → PPi [cytosol] + 2 H+ [cytosol] + AMP [cytosol] + Lauroyl-CoA [cytosol]
   Genes: WP_003809451.1 or WP_033499457.1 or WP_038444429.1 or WP_038445168.1

13. fatty-acid-CoA ligase (tetradecanoate transport via vectoral Co-A coupling), EC 6.2.1.2, 6.2.1.3
   ATP [cytosol] + CoA [cytosol] + H+ [extracellular space] + Myristic acid [extracellular space] → PPi [cytosol] + 2 H+ [cytosol] + AMP [cytosol] + Myristoyl-CoA [cytosol]
   Genes: WP_003809451.1 or WP_033499457.1 or WP_038444429.1 or WP_038445168.1

14. fatty-acid-CoA ligase (tetradecenoate transport via vectoral Co-A coupling), EC 6.2.1.2, 6.2.1.3
   ATP [cytosol] + CoA [cytosol] + H+ [extracellular space] + tetradecenoate [extracellular space] → PPi [cytosol] + H+ [cytosol] + AMP [cytosol] + Tetradecenoyl-CoA [cytosol]
   Genes: WP_003809451.1 or WP_033499457.1 or WP_038444429.1 or WP_038445168.1

15. fatty-acid-CoA ligase (hexadecanoate transport via vectoral Co-A coupling), EC 6.2.1.2, 6.2.1.3
   ATP [cytosol] + CoA [cytosol] + H+ [extracellular space] + Palmitate [extracellular space] → PPi [cytosol] + 2 H+ [cytosol] + AMP [cytosol] + Palmitoyl-CoA [cytosol]
   Genes: WP_003809451.1 or WP_033499457.1 or WP_038444429.1 or WP_038445168.1

16. fatty-acid-CoA ligase (hexadecenoate transport via vectoral Co-A coupling), EC 6.2.1.2, 6.2.1.3
   ATP [cytosol] + CoA [cytosol] + H+ [extracellular space] + hexadecenoate [extracellular space] → PPi [cytosol] + H+ [cytosol] + AMP [cytosol] + Hexadecenoyl-CoA [cytosol]
   Genes: WP_003809451.1 or WP_033499457.1 or WP_038444429.1 or WP_038445168.1

17. fatty-acid-CoA ligase (octadecanoate transport via vectoral Co-A coupling), EC 6.2.1.2, 6.2.1.3
   ATP [cytosol] + CoA [cytosol] + H+ [extracellular space] + ocdca [extracellular space] → PPi [cytosol] + 2 H+ [cytosol] + AMP [cytosol] + strcoa [cytosol]
   Genes: WP_003809451.1 or WP_033499457.1 or WP_038444429.1 or WP_038445168.1

18. fatty-acid-CoA ligase (octadecenoate transport via vectoral Co-A coupling), EC 6.2.1.2, 6.2.1.3
   ATP [cytosol] + CoA [cytosol] + H+ [extracellular space] + octadecenoate [extracellular space] → PPi [cytosol] + H+ [cytosol] + AMP [cytosol] + Octadecenoyl-CoA [cytosol]
   Genes: WP_003809451.1 or WP_033499457.1 or WP_038444429.1 or WP_038445168.1

19. fatty-acid-CoA ligase (hexanoate transport via vectoral Co-A coupling), EC 6.2.1.2, 6.2.1.3
   ATP [cytosol] + CoA [cytosol] + H+ [extracellular space] + Hexanoate [extracellular space] → PPi [cytosol] + 2 H+ [cytosol] + AMP [cytosol] + Hexanoyl-CoA [cytosol]
   Genes: WP_003809451.1 or WP_033499457.1 or WP_038444429.1 or WP_038445168.1

20. fatty-acid-CoA ligase (octanoate transport via vectoral Co-A coupling), EC 6.2.1.2, 6.2.1.3
   ATP [cytosol] + CoA [cytosol] + H+ [extracellular space] + octanoate [extracellular space] → PPi [cytosol] + 2 H+ [cytosol] + AMP [cytosol] + Octanoyl-CoA [cytosol]
   Genes: WP_003809451.1 or WP_033499457.1 or WP_038444429.1 or WP_038445168.1

21. octanoyl-CoA ligase, EC 6.2.1.2, 6.2.1.3
   ATP + CoA + octanoate → PPi + H+ + AMP + Octanoyl-CoA  (cytosol)
   Genes: WP_003809451.1 or WP_033499457.1 or WP_038444429.1 or WP_038445168.1
   MetaNetX MNXR99205

22. fatty-acid--CoA ligase (octadecynoate), EC 6.2.1.2, 6.2.1.3
   ATP + CoA + octadecynoate → PPi + AMP + Octadecynoyl-CoA  (cytosol)
   Genes: WP_003809451.1 or WP_033499457.1 or WP_038444429.1 or WP_038445168.1

23. acyl-coenzyme A ligase, EC 6.2.1.2, 6.2.1.3
   ATP + CoA + ocdca → PPi + H+ + AMP + strcoa  (cytosol)
   Genes: WP_003809451.1 or WP_033499457.1 or WP_038444429.1 or WP_038445168.1
   MetaNetX MNXR99164

24. acyl-coenzyme A ligase, EC 6.2.1.2, 6.2.1.3
   ATP + CoA + ddca → PPi + H+ + AMP + Lauroyl-CoA  (cytosol)
   Genes: WP_003809451.1 or WP_033499457.1 or WP_038444429.1 or WP_038445168.1
   MetaNetX MNXR120051

25. fatty-acid--CoA ligase (decanoate), peroxisomal, EC 6.2.1.2, 6.2.1.3
   ATP + CoA + Decanoate → PPi + H+ + AMP + Decanoyl-CoA  (cytosol)
   Genes: WP_003809451.1 or WP_033499457.1 or WP_038444429.1 or WP_038445168.1
   MetaNetX MNXR118203

26. fatty-acid--CoA ligase (Iso-C16:1), EC 6.2.1.2, 6.2.1.3
   ATP + CoA + Fatty acid (Iso-C16:1) ⇌ PPi + H+ + AMP + Iso-C16:1 CoA  (cytosol)
   Genes: WP_003809451.1 or WP_033499457.1 or WP_038444429.1 or WP_038445168.1

27. fatty-acid--CoA ligase (anteiso-C17:1), EC 6.2.1.2, 6.2.1.3
   ATP + CoA + Fatty acid (Anteiso-C17:1) ⇌ PPi + H+ + AMP + Anteiso-C17:1 CoA  (cytosol)
   Genes: WP_003809451.1 or WP_033499457.1 or WP_038444429.1 or WP_038445168.1

28. fatty-acid--CoA ligase (Iso-C17:1), EC 6.2.1.2, 6.2.1.3
   ATP + CoA + Fatty acid (Iso-C17:1) ⇌ PPi + H+ + AMP + Iso-C17:1 CoA  (cytosol)
   Genes: WP_003809451.1 or WP_033499457.1 or WP_038444429.1 or WP_038445168.1

29. fatty-acid--CoA ligase (Iso-C14:0), EC 6.2.1.2, 6.2.1.3
   ATP + CoA + fa1 → PPi + AMP + Iso-C14:0 CoA  (cytosol)
   Genes: WP_003809451.1 or WP_033499457.1 or WP_038444429.1 or WP_038445168.1

30. fatty-acid--CoA ligase (anteiso-C15:0), EC 6.2.1.2, 6.2.1.3
   ATP + CoA + fa4 → PPi + AMP + Anteiso-C15:0 CoA  (cytosol)
   Genes: WP_003809451.1 or WP_033499457.1 or WP_038444429.1 or WP_038445168.1

31. fatty-acid--CoA ligase (Iso-C15:0), EC 6.2.1.2, 6.2.1.3
   ATP + CoA + fa3 → PPi + AMP + Iso-C15:0 CoA  (cytosol)
   Genes: WP_003809451.1 or WP_033499457.1 or WP_038444429.1 or WP_038445168.1

32. fatty-acid--CoA ligase (Iso-C16:0), EC 6.2.1.2, 6.2.1.3
   ATP + CoA + fa6 → PPi + AMP + Iso-C16:0 CoA  (cytosol)
   Genes: WP_003809451.1 or WP_033499457.1 or WP_038444429.1 or WP_038445168.1

33. fatty-acid--CoA ligase (Iso-C17:0), EC 6.2.1.2, 6.2.1.3
   ATP + CoA + fa11 → PPi + AMP + Iso-C17:0 CoA  (cytosol)
   Genes: WP_003809451.1 or WP_033499457.1 or WP_038444429.1 or WP_038445168.1

34. acyl coa transferase (c18:1(c9)), EC 6.2.1.2, 6.2.1.3
   ATP + CoA + Oleate → PPi + H+ + AMP + cis-octadec-9-enoyl-coa  (cytosol)
   Genes: WP_003809451.1 or WP_033499457.1 or WP_038444429.1 or WP_038445168.1
   MetaNetX MNXR122919

35. 4-Methyl-2-oxopentanoate decarboxylase, EC 4.1.1.72
   H+ + 4MOP → CO2 + 3-Methylbutanal  (cytosol)
   MetaNetX MNXR95033

Genes: WP_148304126.1, WP_003809451.1, WP_033499457.1, WP_038444429.1, WP_038445168.1